One subsystem of AGORA 1.03 Pseudomonas monteilii QM, a genome-scale metabolic model of Pseudomonas monteilii QM: 4 reactions and 5 genes.

- D-Galactarate => 5-Dehydro-4-deoxy-D-glucarate + Water in the cytosol. galactarate dehydratase (EC 4.2.1.42), encoded by ((g.24403.CDS.3068)) or ((g.24403.CDS.372 or g.24403.CDS.4952)).
- 5-Dehydro-4-deoxy-D-glucarate + proton <=> 2,5-Dioxopentanoate + carbon dioxide + Water in the cytosol. 5-Dehydro-4-deoxy-D-glucarate hydro-lyase (decarboxylating), encoded by g.24403.CDS.3475.
- D-glucarate(2-) => 5-Dehydro-4-deoxy-D-glucarate + Water in the cytosol. glucarate dehydratase (EC 4.2.1.40), encoded by g.24403.CDS.1498.
- D-glucarate(2-) => 2-Dehydro-3-deoxy-D-glucarate + Water in the cytosol. D-glucarate hydro-lyase, encoded by g.24403.CDS.1498.

Genes: g.24403.CDS.3475, g.24403.CDS.3068, g.24403.CDS.372, g.24403.CDS.4952, g.24403.CDS.1498

Subsystem: Ascorbate and aldarate metabolism